Porphyromonas_gingivalis_strain_A7436_SEED_model (emmamglass/reconstructor): Ascorbate and aldarate metabolism
Organism: Porphyromonas gingivalis
3 reactions and 3 genes.
The model file names no subsystems; reactions are grouped by the subsystem or pathway that their identifiers have in BiGG, VMH, KEGG or MetaCyc, so a group may be only a fragment of its pathway.

- D-Mucic acid -> H2O + 5-Dehydro-4-deoxy-D-glucarate in the cytosol_0. galactarate hydro lyase 5 dehydro 4 deoxy D glucarate forming (EC 4.2.1.42), encoded by fig|837.83.peg.457.
- Phosphate + H+ + GDP-L-galactose <-> GDP + L-Galactose 1-phosphate in the cytosol_0. rxn07493 (EC 2.7.7.-, 2.7.7.69), encoded by fig|837.83.peg.1255.
- 2-Dehydro-3-deoxy-L-pentonate -> H2O + 2,5-Dioxopentanoate in the cytosol_0. 2-Dehydro-3-deoxy-L-arabinonate hydro-lyase (EC 4.2.1.141, 4.2.1.43), encoded by fig|837.83.peg.777.